Generated by homology with MetaCyc database (JunGeng/Microbiota-D3): superpathway of fermentation (Chlamydomonas reinhardtii)
Organism: an organism or community that the file does not name
5 reactions and 5 genes.

1. D-lactate dehydrogenase (DLACTDEHYDROGNAD-RXN), EC 1.1.1.28
   NADH + H+ + pyruvate → (R)-lactate + NAD+  (system)
   Genes: WP_004609834.1

2. alcohol dehydrogenase;ethanol dehydrogenase;NAD-dependent alcohol dehydrogenase;ethanol:NAD+ oxidoreductase (ALCOHOL-DEHYDROG-RXN), EC 1.1.1.1
   ethanol + NAD+ ⇌ acetaldehyde + NADH + H+  (system)
   Genes: WP_004610180.1

3. acetaldehyde dehydrogenase (acylating);acetaldehyde dehydrogenase (acetylating);acylating aldehyde dehydrogenase (ACETALD-DEHYDROG-RXN), EC 1.2.1.10
   acetaldehyde + CoA + NAD+ ⇌ acetyl-CoA + NADH + H+  (system)
   Genes: WP_004610180.1

4. phosphate acetyltransferase;phosphotransacetylase (PHOSACETYLTRANS-RXN), EC 2.3.1.8
   acetyl-CoA + phosphate ⇌ acetyl phosphate + CoA  (system)
   Genes: WP_004610108.1

5. acetate kinase (ACETATEKIN-RXN), EC 2.7.2.1
   acetate + ATP ⇌ acetyl phosphate + ADP  (system)
   Genes: WP_004608701.1 or WP_004610243.1